Citric acid cycle in Salmonella enterica subsp enterica serovar Agona str 05 O 06
Subsystem of AGORA2 Salmonella enterica subsp enterica serovar Agona str 05 O 06, a genome-scale metabolic model of Salmonella enterica subsp enterica serovar Agona str 05 O 06, version 2.01. It holds 23 reactions and 40 genes.

- Citrate ⇌ cis-Aconitate + H2O in the cytosol. aconitase (half-reaction A, Citrate hydro-lyase) (EC 4.2.1.3), encoded by SA05_RS09270 or (SA05_RS14870 and (WP_000099463.1 or SA05_RS14870)). MetaNetX MNXR443.
- cis-Aconitate + H2O ⇌ Isocitrate in the cytosol. aconitase (half-reaction B, Isocitrate hydro-lyase) (EC 4.2.1.3), encoded by SA05_RS09270 or ((SA05_RS14870 or WP_000099463.1) and SA05_RS14870). MetaNetX MNXR30609.
- Isocitrate + NAD+ → 2-Oxoglutarate + CO2 + NADH in the cytosol. isocitrate dehydrogenase NAD irreversible, no gene assigned.
- 2-Oxoglutarate + H+ + Thiamine diphosphate → 3-Carboxy-1-hydroxypropyl-ThPP + CO2 in the cytosol. 2-oxoglutarate dehydrogenase (EC 1.2.4.2), encoded by 1265678.3.1441_12.peg or 1265678.3.1442_11.peg or 1265678.3.465_13.peg. MetaNetX MNXR70375.
- 3-Carboxy-1-hydroxypropyl-ThPP + lipoamide ⇌ S-Succinyldihydrolipoamide + Thiamine diphosphate in the cytosol. 3-Carboxy-1-hydroxypropyl-ThPP:lipoamide (EC 1.2.4.2), encoded by 1265678.3.1441_12.peg or 1265678.3.1442_11.peg or 1265678.3.465_13.peg. MetaNetX MNXR79613.
- Isocitrate + NADP+ → 2-Oxoglutarate + CO2 + NADPH in the cytosol. Isocitrate Dehydrogenase (NADP) (EC 1.1.1.42), encoded by 1265678.3.4472_7.peg.
- Isocitrate → glyoxylate + Succinate in the cytosol. Isocitrate lyase (EC 4.1.3.1), encoded by 1265678.3.2614_41.peg. MetaNetX MNXR31733.
- FAD + Succinate → FADH2 + Fumarate in the cytosol. succinate dehydrogenase, no gene assigned.
- Fumarate + Menaquinol 8 → Menaquinone 8 + Succinate in the cytosol. fumarate reductase (EC 1.3.99.1), encoded by 1265678.3.666_26.peg or 1265678.3.667_24.peg or 1265678.3.669_22.peg. MetaNetX MNXR26704.
- Menaquinone 8 + Succinate → Fumarate + Menaquinol 8 in the cytosol. succinate dehydrogenase (irreversible) (menaquinone8), encoded by 1265678.3.1445_33.peg or 1265678.3.1446_29.peg.
- 2-Demethylmenaquinol 8 + Fumarate → 2-Demethylmenaquinone 8 + Succinate in the cytosol. fumarate reductase (EC 1.3.99.1), encoded by 1265678.3.666_26.peg or 1265678.3.667_24.peg or 1265678.3.669_22.peg. MetaNetX MNXR69006.
- Ubiquinone-8 + Succinate → Fumarate + Ubiquinol-8 in the cytosol. succinate dehydrogenase (irreversible) (EC 1.3.5.2), encoded by 1265678.3.1445_33.peg or 1265678.3.1446_29.peg. MetaNetX MNXR69008.
- Fumarate + Ubiquinol-8 → Ubiquinone-8 + Succinate in the cytosol. fumarate reductase (EC 1.3.99.1), no gene assigned.
- ATP + CoA + Succinate ⇌ ADP + phosphate + Succinyl-CoA in the cytosol. succinyl-CoA synthetase (ADP-forming) (EC 6.2.1.5), encoded by 1265678.3.1439_20.peg or 1265678.3.1440_21.peg. MetaNetX MNXR4958.
- dihydrolipoamide + Succinyl-CoA → S-Succinyldihydrolipoamide + CoA in the cytosol. succinyl-CoA:enzyme N6-(dihydrolipoyl)lysine S-succinyltransferase, irreversible, encoded by 1265678.3.1441_12.peg or 1265678.3.1442_11.peg or 1265678.3.465_13.peg.
- Fumarate + H2O ⇌ L-malate in the cytosol. Fumarase (EC 4.2.1.2), encoded by 1265678.3.1062_35.peg or 1265678.3.2648_36.peg or 1265678.3.2649_34.peg or 1265678.3.3889.peg or 1265678.3.652_36.peg. Rhea 12463; KEGG R01082; MetaNetX MNXR99705.
- L-malate + NAD+ ⇌ H+ + NADH + Oxaloacetate in the cytosol. Malate Dehydrogenase (EC 1.1.1.299, 1.1.1.37), encoded by 1265678.3.3870_38.peg. Rhea 21435; KEGG R00342; MetaNetX MNXR101439.
- ITP(3-) + Oxaloacetate → CO2 + IDP(3-) + Phosphoenolpyruvate in the cytosol. ITP oxaloacetate carboxy lyase adding ITP phosphoenolpyruvate forming, irreversible, encoded by WP_006494236.1 or SA05_RS19860.
- Citrate + CoA + H+ ⇌ Acetyl-CoA + H2O + Oxaloacetate in the cytosol. Oxaloacetate synthase, reversible (EC 2.3.3.1, 2.3.3.3, 4.1.3.7), encoded by 1265678.3.1447.peg. MetaNetX MNXR1298.
- ATP + Oxaloacetate → ADP + CO2 + Phosphoenolpyruvate in the cytosol. phosphoenolpyruvate carboxykinase (EC 4.1.1.49), encoded by SA05_RS28005.
- L-malate + NAD+ → CO2 + NADH + Pyruvate in the cytosol. malic enzyme (NAD) (EC 1.1.1.38), encoded by WP_000450515.1 or SA05_RS15615. MetaNetX MNXR3470.
- Citrate → Acetate + Oxaloacetate in the cytosol. Citrate Lyase (EC 4.1.3.6), encoded by (SA05_RS08780 or SA05_RS26180) or (SA05_RS08785 or SA05_RS26175) or (SA05_RS26185 or SA05_RS08775). Rhea 10763; KEGG R00362; MetaNetX MNXR96731.
- FADH2 + Ubiquinone-8 ⇌ FAD + Ubiquinol-8 in the cytosol. succinate dehyrdogenase (EC 1.3.99.1), encoded by ((SA05_RS13605 or SA05_RS10180) and (WP_000775561.1 or SA05_RS13610 or SA05_RS10185)) or SA05_RS13620 or SA05_RS13615. MetaNetX MNXR84240.